One subsystem of Path2Models BMID000000140465, a genome-scale metabolic model of Aggregatibacter aphrophilus (strain NJ8700): 1 reaction and 2 genes.
The model assigns no subsystems; reactions are grouped by the KEGG pathway of their KEGG reaction, so a group may be only a fragment of its pathway. Arrows are two-way because the pipeline did not curate directions.

1. dTDPglucose 4,6-hydro-lyase, EC 4.2.1.46
   H2O + dTDP-4-dehydro-6-deoxy-alpha-D-glucose <=> dTDP-alpha-D-glucose  (intracellular)
   Genes: NT05HA_0642 or MetaCyc_GHVL_629_MONOMER

Subsystem: Polyketide sugar unit biosynthesis